One carbon pool by folate in Cutibacterium acnes SK137
Subsystem of 553199.9 (emmamglass/PATHGENN), a genome-scale metabolic model of Cutibacterium acnes SK137. It holds 15 reactions and 12 genes.
The model file names no subsystems; reactions are grouped by the subsystem or pathway that their identifiers have in BiGG, VMH, KEGG or MetaCyc, so a group may be only a fragment of its pathway.
The model names genes by KEGG entries, such as lpil:LIP_0154. These are probably homologs, not this organism's own genes.

1. 5-Formyltetrahydrofolate Cyclo-Ligase (rxn32228_c), EC 6.3.3.2
   5-Formyltetrahydrofolate + ATP → 5-10-Methenyltetrahydrofolate + ADP + Phosphate  (cytosol)
   Genes: lpil:LIP_0154 or pak:HMPREF0675_3539

2. N2-Formyl-N1-(5-phospho-D-ribosyl)glycinamide formyltransferase (rxn35343_c), EC 2.1.2.2
   N-Formyl-GAR + 2 H+ + Tetrahydrofolate ⇌ H2O + 5-10-Methenyltetrahydrofolate + GAR  (cytosol)
   Genes: pac:PPA1748

3. Methenyltetrahydrofolate Cyclohydrolase (rxn35246_c), EC 3.5.4.9
   H+ + 10-Formyltetrahydrofolate ⇌ H2O + 5-10-Methenyltetrahydrofolate  (cytosol)
   Genes: pac:PPA1743

4. Methylenetetrahydrofolate Dehydrogenase (Nadp+) (rxn32777_c), EC 1.5.1.5
   NADPH + 5-10-Methenyltetrahydrofolate ⇌ NADP + 5-10-Methylenetetrahydrofolate  (cytosol)
   Genes: pac:PPA1743

5. 5-Methyltetrahydrofolate:Nad+ Oxidoreductase (rxn35346_c), EC 1.5.1.20
   NADH + H+ + 5-10-Methylenetetrahydrofolate ⇌ 5-Methyltetrahydrofolate + NAD  (cytosol)
   Genes: pra:PALO_07155

6. 5,10-methylenetetrahydrofolate reductase (FADH)-(NADP) (rxn31870_c), EC 1.5.1.20
   NADPH + H+ + 5-10-Methylenetetrahydrofolate ⇌ NADP + 5-Methyltetrahydrofolate  (cytosol)
   Genes: pra:PALO_07155

7. RXN-6321 (rxn24149_c), EC 2.1.2.10
   H+ + 5-Formyltetrahydrofolate → H2O + 5-10-Methenyltetrahydrofolate  (cytosol)
   Genes: pav:TIA2EST22_03765 or naj:B1756_10535

8. 10-Formyltetrahydrofolate:L-methionyl-tRNA N-formyltransferase (rxn30128_c), EC 2.1.2.9
   10-Formyltetrahydrofolate + L-Methionyl-tRNA ⇌ Tetrahydrofolate + N-Formylmethionyl-tRNA + H+  (cytosol)
   Genes: pol:Bpro_4173 or pac:PPA1195 or ean:Eab7_1776

9. 5,6,7,8-Tetrahydrofolate:Nadp+ Oxidoreductase (rxn12649_c), EC 1.5.1.3
   Folate + 2 NADPH + 2 H+ ⇌ 2 NADP + Tetrahydrofolate  (cytosol)
   Genes: pak:HMPREF0675_4721

10. 5,6,7,8-tetrahydrofolate:NADP+ oxidoreductase (rxn30104_c), EC 1.5.1.3
   NADP + Tetrahydrofolate ⇌ NADPH + H+ + Dihydrofolate  (cytosol)
   Genes: pak:HMPREF0675_4721

11. Dihydrofolate:NAD+ oxidoreductase (rxn01601_c), EC 1.5.1.3
   NAD + Dihydrofolate ⇌ NADH + H+ + Folate  (cytosol)
   Genes: pak:HMPREF0675_4721

12. 5,6,7,8-Tetrahydrofolate:NAD+ oxidoreductase (rxn14120_c), EC 1.5.1.3
   2 NAD + Tetrahydrofolate ⇌ 2 NADH + 2 H+ + Folate  (cytosol)
   Genes: pak:HMPREF0675_4721

13. Dihydrofolate:NADP+ oxidoreductase (rxn01602_c), EC 1.5.1.3
   NADP + Dihydrofolate ⇌ NADPH + H+ + Folate  (cytosol)
   Genes: pak:HMPREF0675_4721

14. 5,6,7,8-Tetrahydrofolate:NAD+ oxidoreductase (rxn32434_c), EC 1.5.1.3
   NADH + H+ + Dihydrofolate ⇌ NAD + Tetrahydrofolate  (cytosol)
   Genes: pak:HMPREF0675_4721

15. Formate--Tetrahydrofolate Ligase (rxn31923_c), EC 6.3.4.3
   ATP + Formate + Tetrahydrofolate ⇌ ADP + Phosphate + 10-Formyltetrahydrofolate  (cytosol)
   Genes: pac:PPA0049